Miscellaneous in Homo sapiens
Subsystem of blankName (bsc-life/mteapy), a genome-scale metabolic model of Homo sapiens. It holds 82 reactions and 91 genes.

- CO2 + H2O <=> H+ + HCO3- in the extracellular. carbonate hydro-lyase (carbon-dioxide-forming) (EC 4.2.1.1), encoded by CA12 or CA2 or CA9 or CA14 or CA6 or CA4. PMID 10938543, 11493685, 12713833, 12747791, 14640555, 17259996, 17504134, 17826101, 7011879, 7672338.
- CO2 + H2O <=> H+ + HCO3- in the cytosol. carbonate hydro-lyase (carbon-dioxide-forming) (EC 4.2.1.1), encoded by CA2 or CA1 or CA3 or CA7 or CA13.
- 2 H2O2 => 2 H2O + O2 in the peroxisome. hydrogen-peroxide:hydrogen-peroxide oxidoreductase (EC 1.11.1.6), encoded by CAT or ABTB2. PMID 12054464, 1657986.
- H2O2 + methanol => formaldehyde + 2 H2O in the cytosol. methanol:hydrogen-peroxide oxidoreductase (EC 1.11.1.6, 1.11.1.7), encoded by PRDX6 or EPX or CAT or PXDN or LPO. PMID 12054464.
- methanol + NAD+ => formaldehyde + H+ + NADH in the cytosol. methanol:NAD+ oxidoreductase (EC 1.1.1.244), encoded by ADHFE1 or ADH6 or PTGR3 or ADH1A or ADH7 or ADH1B or ADH5 or ADH4 or ADH1C.
- NH4+ <=> H+ + NH3 in the cytosol. MAR05127, no gene assigned.
- NH4+ <=> H+ + NH3 in the extracellular. MAR05128, no gene assigned.
- H2O + triphosphate => H+ + Pi + PPi in the cytosol. Triphosphate phosphohydrolase (EC 3.6.1.25), no gene assigned. PMID 11278456.
- H2O + PPi => H+ + 2 Pi in the nucleus. diphosphate phosphohydrolase, encoded by LHPP or PPA2 or PRUNE1 or PPA1.
- H2O + triphosphate => H+ + Pi + PPi in the mitochondria. Triphosphate phosphohydrolase, no gene assigned.
- H2O2 + methanol => formaldehyde + 2 H2O in the lysosome. MAR08752 (EC 1.11.1.7, 1.11.1.8, 1.11.2.2), encoded by MPO or TPO or PRDX6 or EPX or LPO.
- H+ + NADP+ + 2 reduced ferredoxin <=> NADPH + 2 oxidized ferredoxin in the mitochondria. Ferredoxin:NADP+ oxidoreductase (EC 1.18.1.2), encoded by FDXR.
- H+ + NADPH + ubiquinone => NADP+ + ubiquinol in the cytosol. Thioredoxin (Ubiquinone 10) Reductase (NADPH) (EC 1.8.1.9), encoded by TXNRD1. PMID 12435734, 8577704, 8999974.
- H+ + NADH + ubiquinone => NAD+ + ubiquinol in the cytosol. Thioredoxin (Ubiquinone 10) Reductase (NADH) (EC 1.8.1.9), encoded by TXNRD1. PMID 12435734, 8577704, 8999974.
- 2 ferrocytochrome B5 + 2 H+ + O2 + palmitoyl-CoA => 2 ferricytochrome B5 + 2 H2O + palmitoleoyl-CoA in the cytosol. Steroyl Coenzyme A, Hydrogen-Donor:Oxygen Oxidoreductase Polyunsaturated Fatty Acid Biosynthesis (EC 1.14.19.1), encoded by SCD or SCD5. PMID 15907797, 17530838, 18286258.
- 2 ferrocytochrome B5 + 2 H+ + O2 + stearoyl-CoA => 2 ferricytochrome B5 + 2 H2O + oleoyl-CoA in the cytosol. Steroyl Coenzyme A, Hydrogen-Donor:Oxygen Oxidoreductase Polyunsaturated Fatty Acid Biosynthesis (EC 1.14.19.1), encoded by SCD or SCD5. PMID 15907797, 17530838, 18286258.
- 3 H2O + 6-[(1S,2R)-1,2-dihydroxy-3-triphosphooxypropyl]-7,8-dihydropterin <=> dihydroneopterin + 2 H+ + 3 Pi in the extracellular. 2-Amino-4-Hydroxy-6- (Erythro-1, 2, 3-Trihydroxypropyl) Dihydropteridine Triphosphate Phosphohydrolase (Alkaline Optimum) (EC 3.1.3.1), encoded by ALPL. PMID 1730777.
- H2O + NAD+ + 3,4-dihydroxymandelaldehyde <=> 2 H+ + NADH + 3,4-dihydroxymandelate in the mitochondria. 3, 4-Dihydroxymandelaldehyde:NAD+ Oxidoreductase Tyrosine Metabolism (EC 1.2.1.5), encoded by ALDH3B1 or ALDH3A1 or ALDH3B2 or ALDH1A3. PMID 10424772, 11958479, 3466164.
- H2O + NADP+ + 3,4-dihydroxymandelaldehyde => 2 H+ + NADPH + 3,4-dihydroxymandelate in the mitochondria. 3, 4-Dihydroxymandelaldehyde:NADP+ Oxidoreductase Tyrosine Metabolism (EC 1.2.1.5), encoded by ALDH3B1 or ALDH3A1 or ALDH3B2 or ALDH1A3. PMID 11790142, 12604221.
- H2O + NAD+ + 3-methoxy-4-hydroxyphenylacetaldehyde <=> 2 H+ + NADH + homovanillate in the mitochondria. 3-Methoxy-4-Hydroxyphenylacetaldehyde:NAD+ Oxidoreductase Tyrosine Metabolism (EC 1.2.1.5), encoded by ALDH3B1 or ALDH3A1 or ALDH3B2 or ALDH1A3. PMID 17379813, 18621017.
- H2O + NADP+ + 3-methoxy-4-hydroxyphenylacetaldehyde => 2 H+ + NADPH + homovanillate in the mitochondria. 3-Methoxy-4-Hydroxyphenylacetaldehyde:NADP+ Oxidoreductase Tyrosine Metabolism (EC 1.2.1.5), encoded by ALDH3B1 or ALDH3A1 or ALDH3B2 or ALDH1A3. PMID 1898068.
- H2O + NAD+ + 3-methoxy-4-hydroxyphenylglycolaldehyde <=> 2 H+ + NADH + vanillylmandelate in the mitochondria. 3-Methoxy-4-Hydroxyphenylglycolaldehyde:NAD+ Oxidoreductase Tyrosine Metabolism (EC 1.2.1.5), encoded by ALDH3B1 or ALDH3A1 or ALDH3B2 or ALDH1A3. PMID 17379813, 18621017.
- H2O + NADP+ + 3-methoxy-4-hydroxyphenylglycolaldehyde => 2 H+ + NADPH + vanillylmandelate in the mitochondria. 3-Methoxy-4-Hydroxyphenylglycolaldehyde:NADP+ Oxidoreductase Tyrosine Metabolism (EC 1.2.1.5), encoded by ALDH3B1 or ALDH3A1 or ALDH3B2 or ALDH1A3. PMID 17379813, 18621017.
- 4 H+ + uroporphyrinogen I <=> 4 CO2 + coproporphyrinogen I in the extracellular. Uroporphyrinogen I Carboxy-Lyase (EC 4.1.1.37), encoded by UROD. PMID 17360334.
- cholesterol + (2E)-hexadecenoyl-CoA => cholesterol-ester-palmn + CoA in the endoplasmic reticulum. Sterol O-Acyltransferase (EC 2.3.1.26), encoded by SOAT1 or SOAT2. PMID 2760547, 7822296, 9242919.
- sn-glycerol-3-phosphate + (2E)-hexadecenoyl-CoA => 1-acylglycerol-3P-palmn + CoA in the cytosol. Glycerol-3-Phosphate 1-O-Acyltransferase (EC 2.3.1.15), encoded by GPAT3 or GPAT4. PMID 12573444, 17170135, 17389595.
- H2O + GM1 => galactose + GM2 in the extracellular. D-Galactosyl-N-Acetyl-D-Galactosaminyl- (N-Acetylneuraminyl)-D- Galactosyl-D-Glucosylceramide Galactohydrolase (EC 3.2.1.23), encoded by GLB1. PMID 12133002, 4475632, 5810070.
- butyryl-CoA + ubiquinone => crotonyl-CoA + ubiquinol in the mitochondria. Acyl-CoA Oxidase (EC 1.3.3.6), encoded by ACOX3 or ACOX1. PMID 17603022, 1774065, 3597357, 6240978, 7876265.
- gamma-linolenoyl-CoA + 4 H+ + 2 malonyl-CoA + 2 NADPH + 2 O2 => 4 CO2 + 2 CoA + dihomo-gamma-linolenoyl-CoA + 2 H2O + 2 NADP+ in the endoplasmic reticulum. Long-Chain-Acyl Coenzyme A Dehydrogenase (EC 2.3.1.86), no gene assigned.
- H+ + H2O2 + thiocyanate <=> H2O + hypothiocyanite in the extracellular. Dihydrolipoyl Dehydrogenase (EC 1.8.1.4), encoded by LPO. PMID 11013238, 9665099.
- H+ + H2O2 + thiocyanate <=> H2O + hypothiocyanite in the lysosome. Dihydrolipoyl Dehydrogenase (EC 1.8.1.4), encoded by MPO or PRDX6. PMID 11013238, 9665099.
- H+ + H2O2 + thiocyanate <=> H2O + hypothiocyanite in the mitochondria. Dihydrolipoyl Dehydrogenase (EC 1.8.1.4), encoded by BCKDHB or DLD or BCKDHA. PMID 11013238, 9665099.
- H+ + H2O2 + thiocyanate <=> H2O + hypothiocyanite in the nucleus. Dihydrolipoyl Dehydrogenase (EC 1.8.1.4), encoded by MPO. PMID 11013238, 9665099.
- H2O + beta-casomorphin <=> isoleucine + beta-casomorphin (1-6) in the extracellular. MAR02639, encoded by ACE2. PMID 10969042, 11815627.
- H2O + neocasomorphin <=> isoleucine + neocasomorphin (1-5) in the extracellular. MAR02641 (EC 3.1.6.2), encoded by ACE2. PMID 10969042, 11815627.
- H2O + apelin-13 <=> phenylalanine + apelin-(1-12) in the extracellular. MAR02643, encoded by ACE2. PMID 10969042, 11384769, 11815627.
- 2 H2O + kinetensin <=> leucine + phenylalanine + kinetensin 1-7 in the extracellular. Chymase (EC 3.4.21.39), encoded by CMA1. PMID 1800960.
- H2O + kinetensin <=> leucine + kinetensin 1-8 in the extracellular. Carboxypeptidase A (EC 3.4.17.1), encoded by CPA1 or CPA2 or CPA5 or CPA6. PMID 1800960.
- H2O + neuromedin N <=> leucine + neuromedin N(1-4) in the extracellular. Carboxypeptidase A (EC 3.4.17.1), encoded by CPA1 or CPA2 or CPA5 or CPA6. PMID 1309362.
- 3 H2O2 + 2 Cyanosulfurous Acid Anion => 6 H+ + 2 H2O + 2 sulfite + 2 Cyanate in the cytosol. Peroxidase (EC 1.11.1.7), encoded by TPO or PRDX6. PMID 11013238.
- 3 H2O2 + 2 Cyanosulfurous Acid Anion => 6 H+ + 2 H2O + 2 sulfite + 2 Cyanate in the extracellular. Peroxidase (EC 1.11.1.7), encoded by LPO. PMID 11013238.
- 3 H2O2 + 2 Cyanosulfurous Acid Anion => 6 H+ + 2 H2O + 2 sulfite + 2 Cyanate in the lysosome. Peroxidase (EC 1.11.1.7), encoded by MPO or PRDX6. PMID 11013238.
- 3 H2O2 + 2 Cyanosulfurous Acid Anion => 6 H+ + 2 H2O + 2 sulfite + 2 Cyanate in the nucleus. Peroxidase (EC 1.11.1.7), encoded by MPO. PMID 11013238.
- H2O + neurotensin <=> neurotensin 1-10 + neurotensin 11-13 in the mitochondria. Neurolysin (EC 3.4.24.16), encoded by NLN. PMID 11284698, 8869556, 9257187.
- 2 H2O + Dynorphin B <=> dynorphin A-(1-5) + Dynorphin B (10-13) + Dynorphin B (6-9) in the cytosol. Thimet Oligopeptidase (EC 3.4.24.15), no gene assigned. PMID 11284698, 8373360.
- H2O + 2,3-cyclic-UMP <=> H+ + 3-UMP in the extracellular. 2',3'-Cyclic-Nucleotide 3'-Phosphodiesterase (EC 3.1.4.37), encoded by CNP. PMID 12225906.
- H+ + NADH + O2 + allopregnanolone => H2O + NAD+ + 21-hydroxyallopregnanolone in the endoplasmic reticulum. Steroid 21-Monooxygenase (EC 1.14.99.10), encoded by CYP21A2. PMID 12376740.
- H+ + NADH + O2 + 8-Dehydrocholesterol => H2O + NAD+ + 27Alpha-Hydroxy-8-Dehydrocholesterol in the cytosol. MAR03039, no gene assigned. PMID 11254748, 12581873.
- H+ + NADH + O2 + 8-Dehydrocholesterol => H2O + NAD+ + 27Alpha-Hydroxy-8-Dehydrocholesterol in the mitochondria. MAR03040, encoded by CYP27A1. PMID 11254748, 12581873.
- H2O + neuromedin B <=> neuromedin B(1-3) + neuromedin B(4-10) in the lysosome. Tripeptidyl-Peptidase I (EC 3.4.14.9), encoded by TPP1. PMID 12038963.
- UDP-glucuronate + 3-carboxy-alpha-chromanol => UDP + alpha-CEHC-glucuronide in the endoplasmic reticulum. Glucuronosyltransferase (EC 2.4.1.17), encoded by UGT2B10 or UGT2B28 or UGT2B4 or UGT1A6 or UGT2B7 or UGT2B15 or UGT2B17 or UGT2B11 or UGT1A5 or UGT1A9 or UGT1A1 or UGT1A10 or UGT1A3 or UGT1A7 or UGT1A4. PMID 10191290.
- UDP-glucuronate + gamma-carboxyethyl-hydroxychroman => UDP + gamma-CEHC-glucuronide in the endoplasmic reticulum. Glucuronosyltransferase (EC 2.4.1.17), encoded by UGT2B10 or UGT2B28 or UGT2B4 or UGT1A6 or UGT2B7 or UGT2B15 or UGT2B17 or UGT2B11 or UGT1A5 or UGT1A9 or UGT1A1 or UGT1A10 or UGT1A3 or UGT1A7 or UGT1A4. PMID 10191290.
- H2O + 5-Ht-Moduline <=> L-Leucyl-L-Serine + L-Alanyl-L-Leucine in the cytosol. MAR03126 (EC 2.5.1.18), no gene assigned. PMID 10440096.
- H2O + N-acetyl-seryl-aspartyl-lysyl-proline <=> N-acetyl-seryl-aspartate + lysyl-proline in the extracellular. Peptidyl-Dipeptidase A (EC 3.4.15.1), encoded by ACE2 or ACE. PMID 11244003.
- H+ + NADPH + O2 + Diazepam => formaldehyde + H2O + NADP+ + Nordazepam in the cytosol. Quinine 3-Monooxygenase (EC 1.14.13.67), no gene assigned. PMID 9586962.
- H+ + NADPH + O2 + Diazepam => H2O + NADP+ + formaldehyde + Nordazepam in the endoplasmic reticulum. Quinine 3-Monooxygenase (EC 1.14.13.67), encoded by CYP3A4. PMID 9586962.
- chloride + H+ + H2O2 <=> H2O + hypochlorite in the extracellular. Peroxidase (EC 1.11.1.7), encoded by LPO. PMID 10753880.
- H+ + nitrite + hypochlorite <=> H2O + nitryl-chloride in the extracellular. Peroxidase (EC 1.11.1.7), encoded by LPO. PMID 9450756.
- H+ + H2O2 + chloride <=> H2O + hypochlorite in the lysosome. Peroxidase (EC 1.11.1.7), encoded by MPO or PRDX6. PMID 10753880.
- H+ + hypochlorite + nitrite <=> H2O + nitryl-chloride in the lysosome. Peroxidase (EC 1.11.1.7), encoded by MPO or PRDX6. PMID 9450756.
- H+ + H2O2 + chloride <=> H2O + hypochlorite in the nucleus. Peroxidase (EC 1.11.1.7), encoded by MPO. PMID 10753880.
- H+ + hypochlorite + nitrite <=> H2O + nitryl-chloride in the nucleus. Peroxidase (EC 1.11.1.7), encoded by MPO. PMID 9450756.
- H2O + gamma-CEHC-glucuronide <=> H+ + glucuronate + gamma-carboxyethyl-hydroxychroman in the extracellular. Beta-Glucuronidase (EC 3.2.1.31), encoded by KL. PMID 10191290.
- H2O + alpha-CEHC-glucuronide <=> H+ + glucuronate + 3-carboxy-alpha-chromanol in the extracellular. Beta-Glucuronidase (EC 3.2.1.31), encoded by KL. PMID 10191290, 10690708, 11087858, 11818531.
- H2O + gamma-CEHC-glucuronide <=> glucuronate + H+ + gamma-carboxyethyl-hydroxychroman in the lysosome. Beta-Glucuronidase (EC 3.2.1.31), encoded by GUSB. PMID 10191290.
- H2O + alpha-CEHC-glucuronide <=> glucuronate + H+ + 3-carboxy-alpha-chromanol in the lysosome. Beta-Glucuronidase (EC 3.2.1.31), encoded by GUSB. PMID 10191290, 10690708, 11087858, 11818531.
- UDP-glucuronate + 2-Hydroxyamino-3,8-Dimethylimidazo[4,5-F]Quinoxaline => H+ + UDP + 2-Hydroxyamino-Meiqx-N2-(Beta-1-Glucosiduronyl)-2-Hydroxyamino-3,8-Dimethylimidazo[4,5-F]Quinoxaline in the cytosol. Glucuronosyltransferase (EC 2.4.1.17), encoded by UGT1A1. PMID 10537291.
- UDP-glucuronate + 2-Hydroxyamino-3,8-Dimethylimidazo[4,5-F]Quinoxaline => H+ + UDP + 2-Hydroxyamino-Meiqx-N2-(Beta-1-Glucosiduronyl)-2-Hydroxyamino-3,8-Dimethylimidazo[4,5-F]Quinoxaline in the endoplasmic reticulum. Glucuronosyltransferase (EC 2.4.1.17), encoded by UGT2B10 or UGT2B28 or UGT2B4 or UGT1A6 or UGT2B7 or UGT2B15 or UGT2B17 or UGT2B11 or UGT1A5 or UGT1A9 or UGT1A1 or UGT1A10 or UGT1A3 or UGT1A7 or UGT1A4. PMID 10537291.
- 3 DHA + 5 H+ + 5 O2- => 3 10-peroxy-docosahexaenoate + 4 H2O in the cytosol. MAR03261, no gene assigned. PMID 10694406.
- 3-(Methylthio)Propionate <=> Methanethiol + Acrylate in the cytosol. MAR03914 (EC 1.14.13.30), no gene assigned. PMID 479166.
- PAPS + P-Cresol => PAP + P-Cresol Sulfate in the cytosol. P-Cresol Sulfate Formation from P-Cresol, encoded by SULT1A1. PMID 19667173, 22306194.
- H2O + NADP+ + Indole => 2 H+ + NADPH + Indoxyl in the cytosol. Indoxyl Formation from Indole, encoded by CYP2E1. PMID 11808865, 12064372, 21343587.
- PAPS + Indoxyl => PAP + Indoxyl Sulfate in the cytosol. Indoxyl Sulfate Formation from Indoxyl, encoded by SULT1A1. PMID 11808865, 12064372, 21343587.
- SAM + Band Membrane Protein (Universal, Erythrocyte --> 2.1,3,4.1) <=> H+ + SAH + Band Membrane Protein (Methylated, Universal, Erythrocyte -> 2.1,3,4.1) in the cytosol. Band Membrane Protein-Methyltransferase, no gene assigned. PMID 21749716.
- H+ + OAA => CO2 + pyruvate in the cytosol. Oxaloacetate Decarboxylase, encoded by FAHD1. PMID 25575590.
- de-Fuc form of PA6 (wo peptide linkage) [cytosol] <=> de-Fuc form of PA6 (wo peptide linkage) [lysosome]. Transport of De-Fuc Form of Pa6, Lysosomal, no gene assigned.
- oxidized dithiothreitol + 3-hydroxy-2-methyl-3-phytyl-2,3-dihydronaphthoquinone => dithiothreitol + 2,3-epoxy-2,3-dihydro-2-methyl-3-phytyl-1,4-naphthoquinone in the cytosol. MAR10070, no gene assigned.
- H+ + OAA => CO2 + pyruvate in the mitochondria. MAR20110, encoded by FAHD1. PMID 25575590.
- acetyl-CoA + glyoxalate + H2O => CoA + malate in the mitochondria. MAR20111 (EC 2.3.3.9), encoded by CLYBL. PMID 24334609.
- dADP + H2O + oxidized thioredoxin => ADP + thioredoxin in the mitochondria. 2-Deoxyuridine 5-Diphosphate:Oxidized-Thioredoxin 2-Oxidoreductase (EC 1.17.4.1), encoded by (RRM2B and TXN2 and RRM1 and RRM2) or (RRM2B and TXN and RRM1 and RRM2). PMID 5553404, 5671058.
- NADP+ + thioredoxin => H+ + NADPH + oxidized thioredoxin in the mitochondria. NADPH:Oxidized-Thioredoxin Oxidoreductase (EC 1.8.1.9), encoded by TXNRD2 or TXNRD1. PMID 5553404, 5671058.
- dGDP + H2O + oxidized thioredoxin => GDP + thioredoxin in the mitochondria. 2-Deoxyuridine 5-Diphosphate:Oxidized-Thioredoxin 2-Oxidoreductase (EC 1.17.4.1), encoded by (RRM2B and TXN2 and RRM1 and RRM2) or (RRM2B and TXN and RRM1 and RRM2). PMID 5553404, 5671058.

Genes: CA12, CA2, CA9, CA14, CA6, CA4, CA1, CA3, CA7, CA13, CAT, ABTB2, PRDX6, EPX, PXDN, LPO, ADHFE1, ADH6, PTGR3, ADH1A, ADH7, ADH1B, ADH5, ADH4, ADH1C, LHPP, PPA2, PRUNE1, PPA1, MPO, TPO, FDXR, TXNRD1, SCD, SCD5, ALPL, ALDH3B1, ALDH3A1, ALDH3B2, ALDH1A3, UROD, SOAT1, SOAT2, GPAT3, GPAT4, GLB1, RRM2B, TXN2, RRM1, RRM2, TXN, TXNRD2, ACOX3, ACOX1, BCKDHB, DLD, BCKDHA, ACE2, NLN, CNP, CYP21A2, CYP27A1, CMA1, CPA1, CPA2, CPA5, CPA6, TPP1, UGT2B10, UGT2B28, UGT2B4, UGT1A6, UGT2B7, UGT2B15, UGT2B17, UGT2B11, UGT1A5, UGT1A9, UGT1A1, UGT1A10, UGT1A3, UGT1A7, UGT1A4, ACE, CYP3A4, KL, GUSB, SULT1A1, CYP2E1, FAHD1, CLYBL